Gut microbiome atlas model msp_0227, a genome-scale metabolic model of [Eubacterium] sp. 36 13 & CAG:86 & RUG185 (metagenomic species pangenome msp_0227): subsystems with one or two reactions
The model file names no subsystems; reactions are grouped by the subsystem or pathway that their identifiers have in BiGG, VMH, KEGG or MetaCyc, so a group may be only a fragment of its pathway.

(aminomethyl)phosphonate degradation
1. Pyrophosphate phosphohydrolase, EC 3.6.1.1
   H2O + PPi => 2 Phosphate + 2 H+  (cytosol)

pyruvate fermentation to acetate and lactate I
1. pyruvate:NAD+ 2-oxidoreductase (CoA-acetylating), EC 1.2.4.1, 1.8.1.4, 2.3.1.12, 1.2.1.51
   NAD + CoA + Pyruvate => NADH + CO2 + Acetyl-CoA  (cytosol)

Taurine and hypotaurine metabolism
1. Acetyl-CoA:orthophosphate acetyltransferase, EC 2.3.1.8
   Phosphate + Acetyl-CoA + H+ <=> CoA + Acetylphosphate  (cytosol)
2. ATP:acetate phosphotransferase, EC 2.7.2.1, 2.7.2.15
   ADP + Acetylphosphate => ATP + Acetate + H+  (cytosol)

superoxide radicals degradation
1. Superoxide:superoxide oxidoreductase, EC 1.15.1.1
   2 O2- => O2 + H2O2  (cytosol)

Synthesis and degradation of ketone bodies
1. (S)-3-Hydroxy-3-methylglutaryl-CoA acetoacetate-lyase, EC 4.1.3.4
   HMG-CoA <=> Acetyl-CoA + Acetoacetate  (cytosol)
2. Succinyl-CoA:3-oxo-acid CoA-transferase, EC 2.8.3.5
   Succinyl-CoA + Acetoacetate <=> Succinate + Acetoacetyl-CoA  (cytosol)

S-methyl-5-thio-alpha-D-ribose 1-phosphate degradation II
1. O-Acetyl-L-homoserine acetate-lyase (adding methanethiol), EC 2.5.1.49, 4.2.99.10
   MTTL + O-Acetyl-L-homoserine => Acetate + L-Methionine + H+  (cytosol)

choline-O-sulfate degradation
1. Choline sulfate sulfohydrolase, EC 3.1.6.6
   H2O + Choline sulfate => Sulfate + H+ + Choline  (cytosol)

Fatty acid elongation
1. Palmitoyl-CoA hydrolase, EC 3.1.2.2, 3.1.2.22
   H2O + Palmitoyl-CoA => CoA + H+ + Palmitate  (cytosol)
2. (3R)-3-Hydroxyacyl-CoA:NADP+ oxidoreductase, EC 1.1.1.36
   NADPH + H+ + 3-Oxoacyl-CoA => NADP + (R)-3-Hydroxyacyl-CoA  (cytosol)

Toluene degradation
1. 4-hydroxybenzaldehyde:NAD+ oxidoreductase, EC 1.2.1.28, 1.2.1.64, 1.2.1.67
   H2O + NAD + p-Hydroxybenzaldehyde => NADH + 2 H+ + 4-Hydroxybenzoate  (cytosol)

superpathway of (Kdo)2-lipid A biosynthesis
1. D-Arabinose-5-phosphate ketol-isomerase, EC 5.3.1.13
   D-Arabinose5-phosphate <=> D-Ribulose5-phosphate  (cytosol)

succinoglycan biosynthesis
1. UDP galactose:undecaprenyl-phosphate galactose phosphotransferase, EC 2.7.8.6
   UDP-galactose + Undecaprenylphosphate <=> UMP + alpha-D-Galactosyl-diphosphoundecaprenol  (cytosol)

4-hydroxyphenylacetate degradation
1. 4-hydroxy-2-oxo-heptandioate succinate semialdehyde-lyase, EC 4.1.2.-
   4-Hydroxy-2-ketopimelate <=> Pyruvate + 4-Oxobutanoate  (cytosol)

Tyrosine metabolism
1. rxn01203, EC 4.1.2.-
   2,4-Dihydroxyhept-2-enedioate => Pyruvate + 4-Oxobutanoate  (cytosol)
2. 3,4-Dihydroxyphenylethyleneglycol:NAD+ oxidoreductase, EC 1.1.1.1
   NADH + H+ + 3,4-Dihydroxymandelaldehyde => NAD + 3,4-Dihydroxyphenylethyleneglycol  (cytosol)

L-idonate degradation
1. D-Gluconate:NAD+ 5-oxidoreductase, EC 1.1.1.69
   NADH + H+ + 5-Dehydrogluconate => NAD + GLCN  (cytosol)
2. D-Gluconate:NADP+ 5-oxidoreductase, EC 1.1.1.69
   NADPH + H+ + 5-Dehydrogluconate => NADP + GLCN  (cytosol)

sedoheptulose bisphosphate bypass
1. ATP:Sedoheptulose 7-phosphate 1-phosphotransferase, EC 2.7.1.11
   ATP + Sedoheptulose7-phosphate => ADP + Sedoheptulose 1,7-bisphosphate  (cytosol)

L-lysine biosynthesis I
1. L-Aspartate-4-semialdehyde hydro-lyase (adding pyruvate and, EC 4.2.1.52
   Pyruvate + L-Aspartate4-semialdehyde => 2 H2O + H+ + Dihydrodipicolinate  (cytosol)

Polyketide sugar unit biosynthesis
1. dTDP-4-amino-4,6-dideoxy-D-glucose:2-oxoglutarate aminotransferase, EC 2.6.1.33
   2-Oxoglutarate + dTDP-4-amino-4,6-dideoxy-D-glucose => L-Glutamate + dTDP-4-oxo-6-deoxy-D-glucose  (cytosol)

Penicillin and cephalosporin biosynthesis
1. Cephalosporin-C acetylhdrolase, EC 3.1.1.41
   H2O + Cephalosporin C => Acetate + H+ + Deacetylcephalosporin C  (cytosol)
2. Penicillin hydrolase, EC 3.5.2.6
   H2O + Penam => H+ + Penicilloic acid  (cytosol)

methylglyoxal degradation VI
1. (R)-Propane-1,2-diol:NAD+ oxidoreductase, EC 1.1.1.77
   NADH + H+ + D-Lactaldehyde => NAD + (R)-1,2-Propanediol  (cytosol)

superpathway of seleno-compound metabolism
1. O3-Acetyl-L-serine acetate-lyase (adding hydrogen sulfide), EC 2.5.1.47
   O-Acetyl-L-serine + Selenide <=> Acetate + H+ + Selenocysteine  (cytosol)

Steroid biosynthesis
1. S-Adenosyl-L-methionine:zymosterol C-methyltransferase, EC 2.1.1.41
   S-Adenosyl-L-methionine + Zymosterol => S-Adenosyl-homocysteine + H+ + Fecosterol  (cytosol)
2. rxn07312, EC 2.1.1.41
   S-Adenosyl-L-methionine + Cycloartenol => S-Adenosyl-homocysteine + H+ + 24-Methylenecycloartanol  (cytosol)

enterobacterial common antigen biosynthesis
1. dTDP-4-amino-4,6-dideoxy-D-galactose:2-oxoglutarate aminotransferase, EC 2.6.1.59, 2.6.1.33
   2-Oxoglutarate + dTDP-4-amino-4,6-dideoxy-D-galactose => L-Glutamate + dTDP-4-oxo-6-deoxy-D-glucose  (cytosol)

Ether lipid metabolism
1. 1-Alkyl-2-acetyl-sn-glycero-3-phosphocholine acetohydrolase, EC 3.1.1.47
   H2O + 2-Acetyl-1-alkyl-sn-glycero-3-phosphocholine => Acetate + H+ + 1-Alkyl-sn-glycero-3-phosphocholine  (cytosol)
2. Acetyl-CoA:1-alkyl-sn-glycero-3-phosphate 2-O-acetyltransferase, EC 2.3.1.51
   Acyl-CoA + 1-Alkyl-sn-glycero-3-phosphate => CoA + 2-Acyl-1-alkyl-sn-glycero-3-phosphate  (cytosol)

lactose degradation II
1. 3-Ketolactose galactohydrolase, EC 3.2.1.23
   H2O + 3-Ketolactose => beta-D-Glucose + 3-Keto-beta-D-galactose  (cytosol)

Phenylpropanoid biosynthesis
1. beta-D-Glucosyl-2-coumarinate glucohydrolase, EC 3.2.1.21
   H2O + beta-D-Glucosyl-2-coumarinate => D-Glucose + 2-Coumarinate  (cytosol)
2. S-adenosyl-L-methionine:caffeoyl-CoA 3-O-methyltransferase, EC 2.1.1.104
   S-Adenosyl-L-methionine + 5-Hydroxyferuloyl-CoA <=> S-Adenosyl-homocysteine + H+ + Sinapoyl-CoA  (cytosol)

Xylene degradation
1. p-Cumic alcohol:NAD+ oxidoreductase, EC 1.1.1.90
   NADH + H+ + Cuminaldehyde => NAD + p-Cumic alcohol  (cytosol)
2. 2-Hydroxy-5-methyl-cis,cis-muconic-semialdehyde formylhydrolase, EC 3.7.1.9
   H2O + 2-Hydroxy-5-methyl-cis,cis-muconic semialdehyde => Formate + H+ + 2-Hydroxy-cis-hex-2,4-dienoate  (cytosol)

Styrene degradation
1. 2-Hydroxy-6-oxoocta-2,4,7-trienoate formylhydrolase, EC 3.7.1.9
   H2O + 2-Hydroxy-6-oxoocta-2,4,7-trienoate => H+ + Acrylate + Oxopent-4-enoate  (cytosol)
2. phenylacetonitrile aminohydrolase, EC 3.5.5.1
   NH3 + PACT => 2 H2O + H+ + Benzyl cyanide  (cytosol)

poly(ribitol phosphate) wall teichoic acid biosynthesis I (B. subtilis)
1. UDP-N-acetyl-D-mannosamine:N-acetyl-beta-D-, EC 2.4.1.187
   UDP-N-acetyl-D-mannosamine + Undecaprenyl diphospho N-acetyl-glucosamine <=> UDP + N-Acetyl-beta-D-mannosaminyl-1,4-N-acetyl-D- glucosaminyldiphosphoundecaprenol  (cytosol)

acetyl-CoA fermentation to butanoate II
1. (S)-3-Hydroxybutanoyl-CoA:NADP+ oxidoreductase, EC 1.1.1.157
   NADPH + H+ + Acetoacetyl-CoA => NADP + 3-Hydroxybutanoyl-CoA  (cytosol)

Aminobenzoate degradation
1. Nitrile aminohydrolase, EC 3.5.5.1
   2 H2O + Cyanobenzene <=> NH3 + Benzoate  (cytosol)

Butirosin and neomycin biosynthesis
1. FMNH2:NAD+ oxidoreductase, EC 1.5.1.29
   NADH + FMN + H+ => NAD + FMNH2  (cytosol)
2. FMNH2:NADP+ oxidoreductase, EC 1.5.1.29
   NADPH + FMN + H+ => NADP + FMNH2  (cytosol)

Biosynthesis of ansamycins
1. sedoheptulose-7-phosphate:D-glyceraldehyde-3-phosphate, EC 2.2.1.1
   ribose-5-phosphate + Aminofructose 6-phosphate => Sedoheptulose7-phosphate + Iminoerythrose 4-phosphate  (cytosol)

Naphthalene degradation
1. alcohol:NAD+ oxidoreductase, EC 1.1.1.1
   NADH + H+ + 1-Naphthaldehyde => NAD + 1-Naphthalenemethanol  (cytosol)
2. alcohol:NAD+ oxidoreductase, EC 1.1.1.1
   NADH + H+ + 2-Naphthaldehyde => NAD + (2-Naphthyl)methanol  (cytosol)

Metabolism of xenobiotics by cytochrome P450
1. 1,2-Dihydronaphthalene-1,2-diol dehydrogenase, EC 1.3.1.20
   NADP + 1,2-Dihydronaphthalene-1,2-diol => NADPH + H+ + 1,2-Naphthalenediol  (cytosol)

adenosylcobalamin biosynthesis II (aerobic)
1. S-adenosyl-L-methionine:precorrin-1 C-methyltransferase, EC 2.1.1.107
   S-Adenosyl-homocysteine + H+ + Precorrin 2 => S-Adenosyl-L-methionine + Precorrin 1  (cytosol)
2. S-adenosyl-L-methionine:uroporphyrinogen-III C-methyltransferase, EC 2.1.1.107
   S-Adenosyl-homocysteine + H+ + Precorrin 1 => S-Adenosyl-L-methionine + UroporphyrinogenIII  (cytosol)

tetrahydropteridine recycling
1. 5,6,7,8-tetrahydropteridine:NADH+ oxidoreductase, EC 1.5.1.34
   NAD + Tetrahydropteridine => NADH + H+ + Dihydropteridine  (cytosol)
2. 5,6,7,8-tetrahydropteridine:NADPH+ oxidoreductase, EC 1.5.1.34
   NADP + Tetrahydropteridine => NADPH + H+ + Dihydropteridine  (cytosol)

long-chain fatty acid activation
1. fatty-acid--CoA ligase (tetradecanoate), EC 6.2.1.3
   ATP + CoA + H+ + Myristic acid => PPi + AMP + Myristoyl-CoA  (cytosol)

hydrogen oxidation II (aerobic, NAD)
1. Hydrogen:NAD+ oxidoreductase, EC 1.12.1.2
   NAD + H2 => NADH + H+  (cytosol)

N-Glycan biosynthesis
1. GDPmannose:dolichyl-phosphate O-beta-D-mannosyltransferase, EC 2.4.1.83
   GDP-mannose + Dolichyl phosphate <=> GDP + Dolichyl phosphate D-mannose  (cytosol)

S-adenosyl-L-methionine cycle I
1. S-(5-deoxy-D-ribos-5-yl)-L-homocysteine homocysteine-lyase, EC 4.4.1.21
   S-Ribosylhomocysteine => Homocysteine + 4-5-dihydroxy-2-3-pentanedione  (cytosol)

hydrogen oxidation III (anaerobic, NADP)
1. hydrogen:NADP+ oxidoreductase, EC 1.12.1.2
   NADP + H2 => NADPH + H+  (cytosol)

UREA CYCLE
1. rxn07456, EC 6.3.5.5
   2 ATP + NH3 + H2CO3 => 2 ADP + Phosphate + H+ + Carbamoylphosphate  (cytosol)

vancomycin resistance I
1. D-Ala-D-Ala dipeptidase, EC 3.4.13.22, 3.4.17.14
   H2O + Ala-Ala <=> 2 D-Alanine  (cytosol)

Ascorbate and aldarate metabolism
1. rxn07486, EC 2.7.1.69
   L-Ascorbate + H+ + Protein N-pros-phosphohistidine => Protein histidine + L-Ascorbate 6-phosphate  (cytosol)
2. rxn07489, EC 3.1.3.-
   H2O + L-Galactose 1-phosphate => Phosphate + H+ + L-Galactose  (cytosol)

superpathway of cytosolic glycolysis (plants), pyruvate dehydrogenase and TCA cycle
1. 2-Oxogluterate dehydrogenase, EC 1.2.4.2, 1.8.1.4, 2.3.1.61
   NAD + CoA + 2-Oxoglutarate => NADH + CO2 + Succinyl-CoA  (cytosol)

superpathway of fatty acid biosynthesis II (plant)
1. enoyl-[acyl-carrier-protein] reductase (NADH) (n-C16:0), EC 1.3.1.9
   NADH + H+ + (2E)-Hexadecenoyl-[acp] => NAD + Palmitoyl-ACP  (cytosol)
2. fatty-acyl-ACP hydrolase, EC 3.1.2.14
   H2O + Palmitoyl-ACP => H+ + Palmitate + ACP  (cytosol)

superpathway of branched chain amino acid biosynthesis
1. ketol-acid reductoisomerase (2-Acetolactate), EC 1.1.1.86
   NADPH + H+ + 2-Aceto-2-hydroxybutanoate => NADP + 2,3-Dihydroxy-3-methylvalerate  (cytosol)

spermine and spermidine degradation I
1. Spermidine acetyltransferase, EC 2.3.1.57
   Acetyl-CoA + Spermidine => CoA + H+ + N1-Acetylspermidine  (cytosol)

superpathway of phospholipid biosynthesis I (bacteria)
1. stearoyl-glycerol-3-phosphate O-acyltransferase, EC 2.3.1.15
   Glycerol-3-phosphate + strcoa => CoA + 1-octadecanoyl-sn-glycerol 3-phosphate  (cytosol)

Drug metabolism - cytochrome P450
1. Monoethylglycinexylidide amidohydrolase, EC 3.1.1.1
   H2O + Monoethylglycinexylidide <=> H+ + 2,6-DMA + N-Ethylglycine  (cytosol)

Lipoic acid metabolism
1. protein N6-(octanoyl)lysine:sulfur sulfurtransferase, EC 2.8.1.8
   2 S-Adenosyl-L-methionine + 2 S + Protein N6-(octanoyl)lysine => 2 L-Methionine + 2 5'-Deoxyadenosine + Protein N6-(lipoyl)lysine  (cytosol)

sulfide oxidation III (persulfide dioxygenase)
1. S-sulfanylglutathione:oxygen oxidoreductase, EC 1.13.11.18
   H2O + O2 + S-Sulfanylglutathione => GSH + Sulfite  (cytosol)

ketogluconate metabolism
1. 2-dehydro-L-idonate:NADP+ 5-oxidoreductase, EC 1.1.1.274
   NADP + L-Sorbosonate <=> NADPH + H+ + 2,5-diketo-D-gluconate  (cytosol)

ATP biosynthesis
1. ATP synthase (four protons for one ATP) (periplasm), EC 3.6.3.14, 7.1.2.2
   ADP [cytosol] + Phosphate [cytosol] + 4 H+ [extracellularC] => H2O [cytosol] + ATP [cytosol] + 3 H+ [cytosol]

L-leucine degradation I
1. 4-Methyl-2-oxopentanoate:NAD+ oxidoreductase, EC 1.2.1.25
   ADP + Phosphate + Isovaleryl-CoA => ATP + CoA + Isovaleric acid  (cytosol)